Amino sugar and nucleotide sugar metabolism in Neisseria gonorrhoeae FA 1090
Subsystem of KBase model GCF_000006845.1, a genome-scale metabolic model of Neisseria gonorrhoeae FA 1090. It holds 6 reactions and 5 genes.
The model file names no subsystems; reactions are grouped by the subsystem or pathway that their identifiers have in BiGG, VMH, KEGG or MetaCyc, so a group may be only a fragment of its pathway.

reaction | equation | compartment | EC | gene rule | PMID
UDP-N-acetylmuramate:NADP+ oxidoreductase | NADP + UDP-MurNAc ⇌ NADPH + H+ + UDP-N-acetylglucosamine enolpyruvate | cytosol | 1.1.1.158, 1.3.1.98 | NGO0394 | -
Phosphoenolpyruvate:UDP-N-acetyl-D-glucosamine 1-carboxyvinyl-transferase | UDP-N-acetylglucosamine + Phosphoenolpyruvate ⇌ Phosphate + UDP-N-acetylglucosamine enolpyruvate | cytosol | 2.5.1.7 | NGO1918 | -
Acetyl-CoA:D-glucosamine-1-phosphate N-acetyltransferase | Acetyl-CoA + D-Glucosamine1-phosphate → CoA + H+ + N-Acetyl-D-glucosamine1-phosphate | cytosol | 2.3.1.157 | NGO2053 | -
UTP:N-acetyl-alpha-D-glucosamine-1-phosphate uridylyltransferase | UTP + N-Acetyl-D-glucosamine1-phosphate ⇌ PPi + UDP-N-acetylglucosamine | cytosol | 2.7.7.23 | NGO2053 | -
UDP-N-acetyl-D-glucosamine 4-epimerase | UDP-N-acetylglucosamine ⇌ UDP-N-acetyl-D-galactosamine | cytosol | 5.1.3.2, 5.1.3.7 | NGO1896 | -
D-Glucosamine 1-phosphate 1,6-phosphomutase | D-Glucosamine1-phosphate ⇌ D-Glucosamine phosphate | cytosol | 5.4.2.10 | NGO1341 | -

Genes: NGO1896, NGO0394, NGO1918, NGO2053, NGO1341